One subsystem of blankName (saracardoso/Metabolic_Models), a genome-scale metabolic model of Homo sapiens: 33 reactions and 47 genes.

reaction | equation | compartment | EC | gene rule | PMID
MAR01568 | acetaldehyde + H2O + NAD+ → acetate + 2 H+ + NADH | cytosol | 1.2.1.4, 1.2.1.5 | ALDH3B1 or ALDH3A1 or ALDH3B2 or ALDH1A3 | 11790142, 2060039, 2549038, 4387261, 8155713, 8328987 Closed in the default model.
MAR04087 | malate + NAD+ → CO2 + NADH + pyruvate | mitochondria | 1.1.1.38, 1.1.1.39 | ME2 or ME3 | 15989682, 16171388, 4407365, 4778267, 7757881, 8106447 Closed in the default model.
MAR04143 | ATP + HCO3- + pyruvate → ADP + H+ + OAA + Pi | mitochondria | 6.4.1.1 | PC | 12437512, 7918683
MAR04103 | GTP + OAA → CO2 + GDP + PEP | mitochondria | 4.1.1.32 | PCK2 | 11851336, 14505680, 728402, 8325643, 8645161
MAR04280 | H+ + NADH + pyruvate → L-lactate + NAD+ | mitochondria | 1.1.1.27 | LDHB or LDHA or UEVLD or LDHC or LDHAL6A or LDHAL6B | 12042361, 17045662, 7449128, 9927705, 18253497 Closed in the default model.
MAR04089 | malate + NADP+ → CO2 + NADPH + pyruvate | cytosol | 1.1.1.38, 1.1.1.40 | RWDD2A or ME1 | 15989682, 16171388, 1935931, 4407365, 4778267, 7757881, 8106447 Closed in the default model.
MAR08512 | D-lactate + NAD+ ⇌ H+ + NADH + pyruvate | cytosol | 1.1.2.4 | LDHD | -
MAR04091 | malate + NADP+ → CO2 + NADPH + pyruvate | mitochondria | 1.1.1.38, 1.1.1.40 | ME2 or ME3 | 15989682, 16171388, 1935931, 4407365, 4778267, 7757881, 8106447 Closed in the default model.
MAR04093 | acetyl-CoA + H2O → acetate + CoA + H+ | cytosol | 3.1.2.1 | ACOT12 | 11322891, 12545200, 16951743, 34392, 6151837, 7696329 Closed in the default model.
MAR04095 | acetyl-CoA + H2O → acetate + CoA + H+ | mitochondria | 3.1.2.1 | ACOT12 | 11322891, 12545200, 16951743, 34392, 6151837, 7696329 Closed in the default model.
MAR04101 | GTP + OAA → CO2 + GDP + PEP | cytosol | 4.1.1.32 | PCK1 | 11851336, 14505680, 728402, 8325643, 8645161 Closed in the default model.
MAR04193 | CDP + H+ + PEP → CTP + pyruvate | cytosol | 2.7.1.40 | PKM or PKLR | 1009117, 7154942
MAR08498 | acetone + H+ + NADPH + O2 → H2O + hydroxyacetone + NADP+ | cytosol | - | CYP2E1 | - Closed in the default model.
MAR08499 | H+ + hydroxyacetone + NADPH + O2 → 2 H2O + methylglyoxal + NADP+ | cytosol | - | CYP2E1 | - Closed in the default model.
MAR03853 | GSH + methylglyoxal → (R)-S-lactoylglutathione | cytosol | 4.4.1.5 | GLO1 or GLOD4 | -
MAR03857 | (R)-S-lactoylglutathione + H2O → D-lactate + GSH + H+ | cytosol | 3.1.2.6 | HAGH or HAGHL | - Closed in the default model.
MAR03859 | D-lactate [cytosol] + 2 ferricytochrome C [mitochondria] → 2 ferrocytochrome C [mitochondria] + 2 H+ [cytosol] + pyruvate [cytosol] | several | 1.1.2.4 | LDHD or CYB5D1 | - Closed in the default model.
MAR08502 | (R)-S-lactoylglutathione + H+ + NADH ⇌ D-lactaldehyde + GSH + NAD+ | cytosol | 1.1.1.1 | ADHFE1 or ADH6 or ADH1A or ADH7 or ADH1B or ADH5 or ADH4 or ADH1C | -
MAR08504 | D-lactaldehyde + H2O + NAD+ → D-lactate + 2 H+ + NADH | cytosol | 1.2.1.3 | ALDH3A2 or ALDH2 or ALDH1B1 or ALDH9A1 or ALDH7A1 | - Closed in the default model.
MAR08509 | D-lactaldehyde + H+ + NADPH → NADP+ + propane-1,2-diol | cytosol | 1.1.1.21, 1.1.1.2 | AKR7A2 or AKR1B1 or AKR1A1 | -
MAR08507 | NAD+ + propane-1,2-diol → D-lactaldehyde + H+ + NADH | cytosol | - | ADHFE1 or ADH6 or PTGR3 or ADH1A or ADH7 or ADH1B or ADH5 or ADH4 or ADH1C | - Closed in the default model.
MAR08508 | NAD+ + propane-1,2-diol → H+ + lactaldehyde + NADH | cytosol | - | ADHFE1 or ADH6 or PTGR3 or ADH1A or ADH7 or ADH1B or ADH5 or ADH4 or ADH1C | - Closed in the default model.
MAR03855 | H+ + lactaldehyde + NADPH → NADP+ + propane-1,2-diol | cytosol | 1.1.1.21 | AKR1B1 or AKR1B10 | - Closed in the default model.
MAR08503 | H2O + lactaldehyde + NAD+ → 2 H+ + L-lactate + NADH | cytosol | 1.2.1.4, 1.2.1.5 | ALDH3B1 or ALDH3A2 or ALDH3A1 or ALDH3B2 or ALDH9A1 or ALDH7A1 or ALDH1A3 | - Closed in the default model.
MAR08514 | 2 ferricytochrome C [mitochondria] + L-lactate [cytosol] → 2 ferrocytochrome C [mitochondria] + 2 H+ [cytosol] + pyruvate [cytosol] | several | 1.1.2.4 | LDHD or CYB5D1 | - Closed in the default model.
MAR03854 | H+ + methylglyoxal + NADH → lactaldehyde + NAD+ | cytosol | 1.1.1.21 | AKR1B1 or AKR1B10 | - Closed in the default model.
MAR08497 | H+ + methylglyoxal + NADPH → hydroxyacetone + NADP+ | cytosol | 1.1.1.21, 1.1.1.2 | AKR7A2 or AKR1B1 or AKR1A1 | -
MAR08500 | H+ + hydroxyacetone + NADPH → NADP+ + propane-1,2-diol | cytosol | 1.1.1.21, 1.1.1.2 | AKR7A2 or AKR1B1 or AKR1A1 | -
MAR08501 | H+ + methylglyoxal + NADPH → D-lactaldehyde + NADP+ | cytosol | 1.1.1.79, 1.1.1.81 | GRHPR | -
MAR08506 | H2O + lactaldehyde + NAD+ → 2 H+ + L-lactate + NADH | mitochondria | 1.2.1.3 | ALDH3A2 or ALDH2 or ALDH1B1 or ALDH9A1 or ALDH7A1 | - Closed in the default model.
MAR08511 | (R)-S-lactoylglutathione + H2O → D-lactate + GSH + H+ | mitochondria | 3.1.2.6 | HAGH or HAGHL | - Closed in the default model.
MAR08516 | DHAP → methylglyoxal + Pi | cytosol | - | AUH | - Closed in the default model.
MAR08517 | GAP → methylglyoxal + Pi | cytosol | 4.2.3.3 | - | - Closed in the default model.

Genes: ALDH3B1, ALDH3A1, ALDH3B2, ALDH1A3, GLO1, GLOD4, AKR1B1, AKR1B10, HAGH, HAGHL, LDHD, CYB5D1, ME2, ME3, RWDD2A, ME1, ACOT12, PCK1, PCK2, PC, PKM, PKLR, AKR7A2, AKR1A1, CYP2E1, GRHPR, ADHFE1, ADH6, ADH1A, ADH7, ADH1B, ADH5, ADH4, ADH1C, ALDH3A2, ALDH9A1, ALDH7A1, ALDH2, ALDH1B1, PTGR3, AUH, LDHB, LDHA, UEVLD, LDHC, LDHAL6A, LDHAL6B

Subsystem: Pyruvate metabolism